EC_HMR_wBiomass (SysBioChalmers/EnzymeConstrained_humanModels): Transport (part 102 of 102)
Organism: Homo sapiens
22879 reactions.
The model file names no subsystems; reactions are grouped by the subsystem or pathway that their identifiers have in BiGG, VMH, KEGG or MetaCyc, so a group may be only a fragment of its pathway.

22857. (reversible) (No1) (HMR_9501_REVNo1)
   2 ferricytochrome C [cytosol] + NADPH [cytosol] + 5.70386e-05 prot_P16435 [peroxisome] → 2 ferrocytochrome C [cytosol] + H+ [cytosol] + NADP+ [cytosol]

22858. (No1) (HMR_9504No1)
   6-methylmercaptopurine [cytosol] + SAH [cytosol] + 0.000195662 prot_P51580 [peroxisome] → SAM [cytosol] + thiopurine [cytosol]

22859. (reversible) (No1) (HMR_9504_REVNo1)
   SAM [cytosol] + thiopurine [cytosol] + 0.000195662 prot_P51580 [peroxisome] → 6-methylmercaptopurine [cytosol] + SAH [cytosol]

22860. (No1) (HMR_9508No1)
   (5)ppPur-mRNA [cytosol] + GTP [cytosol] + 2.87902 prot_O60942 [peroxisome] → G(5)pppR-RNA [cytosol] + PPi [cytosol]

22861. (No1) (HMR_9509No1)
   G(5)pppR-RNA [cytosol] + H+ [cytosol] + SAM [cytosol] + 0.339851 prot_O43148 [peroxisome] → m7G(5')pppR-RNA [cytosol] + SAH [cytosol]

22862. (reversible) (No1) (HMR_9509_REVNo1)
   m7G(5')pppR-RNA [cytosol] + SAH [cytosol] + 0.339851 prot_O43148 [peroxisome] → G(5)pppR-RNA [cytosol] + H+ [cytosol] + SAM [cytosol]

22863. (reversible) (No1) (HMR_9508_REVNo1)
   G(5)pppR-RNA [cytosol] + PPi [cytosol] + 2.87902 prot_O60942 [peroxisome] → (5)ppPur-mRNA [cytosol] + GTP [cytosol]

22864. (reversible) (No1) (HMR_9510_REVNo1)
   m7G(5')pppR-RNA [cytosol] + SAM [cytosol] + 3.15657e-06 prot_Q8N1G2 [peroxisome] → m7G(5')pppRm-RNA (mRNA containing a 2'-O-methylpurine cap) [cytosol] + SAH [cytosol]

22865. (No1) (HMR_9510No1)
   m7G(5')pppRm-RNA (mRNA containing a 2'-O-methylpurine cap) [cytosol] + SAH [cytosol] + 3.15657e-06 prot_Q8N1G2 [peroxisome] → m7G(5')pppR-RNA [cytosol] + SAM [cytosol]

22866. (No1) (HMR_9511No1)
   m7G(5')pppm6Am (mRNA containing an N6,2'-O-dimethyladenosine cap) [cytosol] + SAH [cytosol] + 0.482133 prot_Q86U44 [peroxisome] → m7G(5')pppAm [cytosol] + SAM [cytosol]

22867. (reversible) (No1) (HMR_9511_REVNo1)
   m7G(5')pppAm [cytosol] + SAM [cytosol] + 0.482133 prot_Q86U44 [peroxisome] → m7G(5')pppm6Am (mRNA containing an N6,2'-O-dimethyladenosine cap) [cytosol] + SAH [cytosol]

22868. (No1) (HMR_9521No1)
   SAH [cytosol] + tRNA containing 5-methylaminomethyl-2-thiouridylate [cytosol] + 1.213e-06 prot_O75648 [peroxisome] → SAM [cytosol] + tRNA containing 5-aminomethyl-2-thiouridine [cytosol]

22869. (reversible) (No1) (HMR_9521_REVNo1)
   SAM [cytosol] + tRNA containing 5-aminomethyl-2-thiouridine [cytosol] + 1.213e-06 prot_O75648 [peroxisome] → SAH [cytosol] + tRNA containing 5-methylaminomethyl-2-thiouridylate [cytosol]

22870. (No1) (HMR_9524No1)
   tRNA-pseudouridine [cytosol] + 0.000380518 prot_Q9Y606 [peroxisome] → tRNA-uridine [cytosol]

22871. (reversible) (No1) (HMR_9524_REVNo1)
   tRNA-uridine [cytosol] + 0.000380518 prot_Q9Y606 [peroxisome] → tRNA-pseudouridine [cytosol]

22872. (No1) (HMR_9525No1)
   arsenite [cytosol] + 3 H+ [cytosol] + SAM [cytosol] + 0.139821 prot_Q9HBK9 [peroxisome] → methylarsonate [cytosol] + SAH [cytosol]

22873. (reversible) (No1) (HMR_9525_REVNo1)
   methylarsonate [cytosol] + SAH [cytosol] + 0.139821 prot_Q9HBK9 [peroxisome] → arsenite [cytosol] + 3 H+ [cytosol] + SAM [cytosol]

22874. (No1) (HMR_9535No1)
   3-methyl-2-oxobutanoate-dehydrogenase-phosphate [cytosol] + ADP [cytosol] + 0.000584795 prot_O14874 [peroxisome] → 3-methyl-2-oxobutanoate-dehydrogenase [cytosol] + ATP [cytosol]

22875. (reversible) (No1) (HMR_9535_REVNo1)
   3-methyl-2-oxobutanoate-dehydrogenase [cytosol] + ATP [cytosol] + 0.000584795 prot_O14874 [peroxisome] → 3-methyl-2-oxobutanoate-dehydrogenase-phosphate [cytosol] + ADP [cytosol]

22876. (No1) (HMR_9549No1)
   peptide-2-[3-carboxy-3-(methylammonio)propyl]-L-histidine [cytosol] + SAH [cytosol] + 3.15657e-06 prot_Q9H2P9 [peroxisome] → peptide-2-(3-carboxy-3-aminopropyl)-L-histidine [cytosol] + SAM [cytosol]

22877. (reversible) (No1) (HMR_9549_REVNo1)
   peptide-2-(3-carboxy-3-aminopropyl)-L-histidine [cytosol] + SAM [cytosol] + 3.15657e-06 prot_Q9H2P9 [peroxisome] → peptide-2-[3-carboxy-3-(methylammonio)propyl]-L-histidine [cytosol] + SAH [cytosol]

22878. (No1) (HMR_9550No1)
   2 [methionine synthase]-cob(II)alamin [cytosol] + H+ [cytosol] + NADPH [cytosol] + 2 SAM [cytosol] + 7.08617e-05 prot_Q9UBK8 [peroxisome] → 2 [methionine synthase]-methylcob(I)alamin [cytosol] + NADP+ [cytosol] + 2 SAH [cytosol]

22879. (reversible) (No1) (HMR_9550_REVNo1)
   2 [methionine synthase]-methylcob(I)alamin [cytosol] + NADP+ [cytosol] + 2 SAH [cytosol] + 3.37109e-05 prot_Q9UBK8 [peroxisome] → 2 [methionine synthase]-cob(II)alamin [cytosol] + H+ [cytosol] + NADPH [cytosol] + 2 SAM [cytosol]